One subsystem of Mergem of CHO translated to metanetx (mergem v1.1.0) (natJimenez/eukaryo_methods), a genome-scale metabolic model of an organism or community that the file does not name: 5 reactions and 17 genes.

1. (11Z,14Z)-3-oxoicosadienoyl-CoA synthase
   malonyl-CoA + linoleoyl-CoA + H+ => (11Z,14Z)-3-oxoicosadienoyl-CoA + CO2 + coenzyme A  (cytosol)
   Genes: gp_EGV__NINE____EIGHT____TWO____FOUR____NINE______FOUR____SIX______ONE__ or gp_EGV__NINE____FIVE____ZERO____FOUR____EIGHT______FOUR____SIX______ONE__ or gp_EGW__ZERO____SEVEN____SIX____THREE____SEVEN______FOUR____SIX______ONE__ or gp_EGW__ZERO____FIVE____ZERO____SEVEN____THREE______FOUR____SIX______ONE__ or gp_EGV__NINE____TWO____ZERO____FIVE____THREE______FOUR____SIX______ONE__ or gp_EGW__ONE____ZERO____FOUR____ONE____ZERO______FOUR____SIX______ONE__ or gp_EGW__ZERO____EIGHT____ONE____TWO____TWO______FOUR____SIX______ONE__

2. RXN-16095
   (11Z,14Z)-3-oxoicosadienoyl-CoA + NADPH + H+ => (3R,11Z,14Z)-3-hydroxyicosadienoyl-CoA + NADP+  (cytosol)
   Genes: gp_EGW__ONE____THREE____ONE____ONE____FOUR______FOUR____SIX______ONE__ or gp_EGV__NINE____FOUR____ONE____TWO____FIVE______FOUR____SIX______ONE__

3. RXN-16096
   (3R,11Z,14Z)-3-hydroxyicosadienoyl-CoA => (2E,11Z,14Z)-icosa-2,11,14-trienoyl-CoA + H2O  (cytosol)
   Genes: gp_EGW__ONE____ZERO____NINE____SEVEN____FOUR______FOUR____SIX______ONE__ or gp_EGV__NINE____SIX____FOUR____ONE____ZERO______FOUR____SIX______ONE__ or gp_EGV__NINE____FIVE____EIGHT____EIGHT____SEVEN______FOUR____SIX______ONE__ or gp_EGW__ZERO____TWO____ZERO____FIVE____THREE______FOUR____SIX______ONE__

4. RXN-16097
   (2E,11Z,14Z)-icosa-2,11,14-trienoyl-CoA + NADPH + H+ => (11Z,14Z)-icosadienoyl-CoA + NADP+  (cytosol)
   Genes: gp_EGW__ZERO____ZERO____SIX____FIVE____EIGHT______FOUR____SIX______ONE__ or gp_EGV__NINE____FOUR____FOUR____ONE____TWO______FOUR____SIX______ONE__ or gp_EGW__ZERO____THREE____TWO____NINE____SEVEN______FOUR____SIX______ONE__ or gp_EGW__ZERO____SIX____EIGHT____ONE____ZERO______FOUR____SIX______ONE__

5. RXN-11677
   (11Z,14Z)-icosadienoyl-CoA + dioxygen + 2 a ferrocytochrome b5 + 2 H+ => sciadonoyl-CoA + 2 H2O + 2 a ferricytochrome b5  (cytosol)

Genes: gp_EGW__ZERO____ZERO____SIX____FIVE____EIGHT______FOUR____SIX______ONE__, gp_EGV__NINE____FOUR____FOUR____ONE____TWO______FOUR____SIX______ONE__, gp_EGW__ZERO____THREE____TWO____NINE____SEVEN______FOUR____SIX______ONE__, gp_EGW__ZERO____SIX____EIGHT____ONE____ZERO______FOUR____SIX______ONE__, gp_EGV__NINE____EIGHT____TWO____FOUR____NINE______FOUR____SIX______ONE__, gp_EGV__NINE____FIVE____ZERO____FOUR____EIGHT______FOUR____SIX______ONE__, gp_EGW__ZERO____SEVEN____SIX____THREE____SEVEN______FOUR____SIX______ONE__, gp_EGW__ZERO____FIVE____ZERO____SEVEN____THREE______FOUR____SIX______ONE__, gp_EGV__NINE____TWO____ZERO____FIVE____THREE______FOUR____SIX______ONE__, gp_EGW__ONE____ZERO____FOUR____ONE____ZERO______FOUR____SIX______ONE__, gp_EGW__ZERO____EIGHT____ONE____TWO____TWO______FOUR____SIX______ONE__, gp_EGW__ONE____THREE____ONE____ONE____FOUR______FOUR____SIX______ONE__, gp_EGV__NINE____FOUR____ONE____TWO____FIVE______FOUR____SIX______ONE__, gp_EGW__ONE____ZERO____NINE____SEVEN____FOUR______FOUR____SIX______ONE__, gp_EGV__NINE____SIX____FOUR____ONE____ZERO______FOUR____SIX______ONE__, gp_EGV__NINE____FIVE____EIGHT____EIGHT____SEVEN______FOUR____SIX______ONE__, gp_EGW__ZERO____TWO____ZERO____FIVE____THREE______FOUR____SIX______ONE__

Subsystem: sciadonate biosynthesis